A KEGG organism pathway
Organism: Salmonella enterica subsp. enterica serovar Bareilly (Prokaryotes > Bacteria > Enterobacteria > Salmonella)
Derived from the reference map by orthology, which does not show that the pathway is active here.

[Reactions]
  Geraniol => Geranial. Geraniol + NADP+ <=> Geranial + NADPH + H+ (R03581, EC 1.1.1.183). Catalysed by alcohol/geraniol dehydrogenase (NADP+): SEEB0189_019960.
  7-Methyl-3-oxo-6-octenoyl-CoA => 5-Methylhex-4-enoyl-CoA. 7-Methyl-3-oxo-6-octenoyl-CoA + CoA <=> 5-Methylhex-4-enoyl-CoA + Acetyl-CoA (R08091, EC 2.3.1.16). Catalysed by acetyl-CoA acyltransferase: fadA (SEEB0189_007625), fadA (SEEB0189_022435).
  (2E)-5-Methylhexa-2,4-dienoyl-CoA => 3-Hydroxy-5-methylhex-4-enoyl-CoA. (2E)-5-Methylhexa-2,4-dienoyl-CoA + H2O <=> 3-Hydroxy-5-methylhex-4-enoyl-CoA (R08093, EC 4.2.1.17). Catalysed by 3-hydroxyacyl-CoA dehydrogenase / enoyl-CoA hydratase / 3-hydroxybutyryl-CoA epimerase: fadJ (SEEB0189_007630); 3-hydroxyacyl-CoA dehydrogenase / enoyl-CoA hydratase / 3-hydroxybutyryl-CoA epimerase / enoyl-CoA isomerase: fadB (SEEB0189_022430).
  3-Hydroxy-5-methylhex-4-enoyl-CoA => 5-Methyl-3-oxo-4-hexenoyl-CoA. 3-Hydroxy-5-methylhex-4-enoyl-CoA + NAD+ <=> 5-Methyl-3-oxo-4-hexenoyl-CoA + NADH + H+ (R08094, EC 1.1.1.35). Catalysed by 3-hydroxyacyl-CoA dehydrogenase / enoyl-CoA hydratase / 3-hydroxybutyryl-CoA epimerase: fadJ; 3-hydroxyacyl-CoA dehydrogenase / enoyl-CoA hydratase / 3-hydroxybutyryl-CoA epimerase / enoyl-CoA isomerase: fadB.
  5-Methyl-3-oxo-4-hexenoyl-CoA => 3-Methylcrotonyl-CoA. 5-Methyl-3-oxo-4-hexenoyl-CoA + CoA <=> 3-Methylcrotonyl-CoA + Acetyl-CoA (R08095, EC 2.3.1.16). Catalysed by acetyl-CoA acyltransferase: fadA.
  cis-2-Methyl-5-isopropylhexa-2,5-dienoyl-CoA => 3-Hydroxy-2,6-dimethyl-5-methylene-heptanoyl-CoA. cis-2-Methyl-5-isopropylhexa-2,5-dienoyl-CoA + H2O <=> 3-Hydroxy-2,6-dimethyl-5-methylene-heptanoyl-CoA (R06411, EC 4.2.1.17). Catalysed by 3-hydroxyacyl-CoA dehydrogenase / enoyl-CoA hydratase / 3-hydroxybutyryl-CoA epimerase: fadJ; 3-hydroxyacyl-CoA dehydrogenase / enoyl-CoA hydratase / 3-hydroxybutyryl-CoA epimerase / enoyl-CoA isomerase: fadB.
  trans-2-Methyl-5-isopropylhexa-2,5-dienoyl-CoA => 3-Hydroxy-2,6-dimethyl-5-methylene-heptanoyl-CoA. trans-2-Methyl-5-isopropylhexa-2,5-dienoyl-CoA + H2O <=> 3-Hydroxy-2,6-dimethyl-5-methylene-heptanoyl-CoA (R06412, EC 4.2.1.17). Catalysed by 3-hydroxyacyl-CoA dehydrogenase / enoyl-CoA hydratase / 3-hydroxybutyryl-CoA epimerase: fadJ; 3-hydroxyacyl-CoA dehydrogenase / enoyl-CoA hydratase / 3-hydroxybutyryl-CoA epimerase / enoyl-CoA isomerase: fadB.
  Nerol => cis-Citral. Nerol + NADP+ <=> cis-Citral + NADPH + H+ (R08083, EC 1.1.1.183). Catalysed by alcohol/geraniol dehydrogenase (NADP+): SEEB0189_019960.

This pathway is Pinene, camphor and geraniol degradation - Salmonella enterica subsp. enterica serovar Bareilly.
KEGG pathway seeb00907
Class: Metabolism > Metabolism of terpenoids and polyketides
